Organism: Homo sapiens
Category: Metabolic

Summary:
A triglyceride (TG, triacylglycerol, TAG, or triacylglyceride) is an ester derived from glycerol and three fatty acids. Triglycerides are the main constituents of body fat in humans and other animals, as well as vegetable fat. They are also present in the blood to enable the bidirectional transference of adipose fat and blood glucose from the liver, and are a major component of human skin oils. (Wikipedia) De novo biosynthesis of triglycerides is also known as the phosphatidic acid pathway, and it is mainly associated with the liver and adipose tissue. All membrane-localized enzymes are coloured dark green in the image. First, dihydroxyacetone phosphate (or glycerone phosphate) from glycolysis is used by the cytosolic enzyme glycerol-3-phosphate dehydrogenase [NAD(+)] to synthesize sn-glycerol 3-phosphate. Second, the mitochondrial outer membrane enzyme glycerol-3-phosphate acyltransferase esterifies an acyl-group to the sn-1 position of sn-glycerol 3-phosphate to form 1-acyl-sn-glycerol 3-phosphate (lysophosphatidic acid or LPA). The next three steps are localized to the endoplasmic reticulum membrane. The enzyme 1-acyl-sn-glycerol-3-phosphate acyltransferase converts LPA into phosphatidic acid (1,2-diacyl-sn-glycerol 3-phosphate) by esterifying an acyl-group to the sn-2 position of the glycerol backbone. Next, magnesium-dependent phosphatidate phosphatase catalyzes the conversion of phosphatidic acid into diacylglycerol. Last, the enzyme diacylglycerol O-acyltransferase synthesizes triacylglycerol from diacylglycerol and a fatty acyl-CoA.

Proteins:
Glycerol-3-phosphate acyltransferase 1, mitochondrial (GPAM, Q9HCL2); Glycerol-3-phosphate dehydrogenase [NAD(+)], cytoplasmic (GPD1, P21695); 1-acyl-sn-glycerol-3-phosphate acyltransferase alpha (AGPAT1, Q99943); Diacylglycerol O-acyltransferase 1 (DGAT1, O75907); Phosphatidate phosphatase LPIN1 (LPIN1, Q14693)

Metabolites:
Anteisopentacosanoyl-CoA; Anteisopentadecanoyl-CoA; Coenzyme A; DG(i-22:0/a-25:0/0:0); Dihydroxyacetone phosphate; Glycerol 3-phosphate; Hydrogen Ion; Isodocosanoyl-CoA; LPA(i-22:0/0:0); NAD; NADH; PA(i-22:0/a-25:0); Phosphate; TG(i-22:0/a-25:0/a-15:0); Water

Reactions:
1. NADH + Dihydroxyacetone phosphate + Hydrogen Ion => NAD + Glycerol 3-phosphate; catalysed by Glycerol-3-phosphate dehydrogenase [NAD(+)], cytoplasmic (GPD1)
2. Isodocosanoyl-CoA + Glycerol 3-phosphate => Coenzyme A + LPA(i-22:0/0:0); catalysed by Glycerol-3-phosphate acyltransferase 1, mitochondrial (GPAM)
3. LPA(i-22:0/0:0) + Anteisopentacosanoyl-CoA => Coenzyme A + PA(i-22:0/a-25:0); catalysed by 1-acyl-sn-glycerol-3-phosphate acyltransferase alpha (AGPAT1)
4. Water + PA(i-22:0/a-25:0) => DG(i-22:0/a-25:0/0:0) + Phosphate; catalysed by Phosphatidate phosphatase LPIN1 (LPIN1)
5. DG(i-22:0/a-25:0/0:0) + Anteisopentadecanoyl-CoA => Coenzyme A + TG(i-22:0/a-25:0/a-15:0); catalysed by Diacylglycerol O-acyltransferase 1 (DGAT1)

Linked pathways:
Glycolysis via Dihydroxyacetone phosphate

References:
PMID 18238778, PMID 21873652, PMID 16214399, PMID 8944226, PMID 24549054, PMID 7772607, PMID 14702039, PMID 17974005

Pathway: De Novo Triacylglycerol Biosynthesis TG(i-22:0/a-25:0/a-15:0) (SMP0042086, PW042990)